Flavonoid, isoflavonoid, and polyphenol metabolism in Salmonella enterica subsp enterica serovar Agona str SH08SF124
Subsystem of AGORA2 Salmonella enterica subsp enterica serovar Agona str SH08SF124, a genome-scale metabolic model of Salmonella enterica subsp enterica serovar Agona str SH08SF124, version 2.01. It holds 21 reactions and 20 genes.

1. S-Adenosyl-L-methionine:zymosterol C-methyltransferase
   S-Adenosyl-L-methionine + zymosterol <-> S-Adenosyl-L-homocysteine + Fecosterol + H+  (cytosol)
   Genes: WP_000816247.1 or F514_RS45105

2. S-Adenosyl-L-methionine: Cycloartenol Methyltransferase
   S-Adenosyl-L-methionine + Cycloartenol <-> 24-Methylenecycloartanol + S-Adenosyl-L-homocysteine + H+  (cytosol)
   Genes: F514_RS45105 or WP_000816247.1

3. S-Adenosyl-L-methionine:cytochrome-c-L-lysine N6-methyltransferase
   Protein N6,N6-dimethyl-L-lysine + S-Adenosyl-L-methionine <-> Protein N6,N6,N6-trimethyl-L-lysine + S-Adenosyl-L-homocysteine  (cytosol)
   Genes: F514_RS30960

4. S-Adenosyl-L-methionine:calmodulin-L-lysine N6-methyltransferase
   S-Adenosyl-L-methionine + Calmodulin L-lysine <-> S-Adenosyl-L-homocysteine + Calmodulin N6-methyl-L-lysine + H+  (cytosol)
   Genes: F514_RS30960

5. S-adenosyl-L-methionine:16-methoxy-2,3-dihydro-3-hydroxytabersonine N-methyltransferase
   16-Methoxy-2,3-dihydro-3-hydroxytabersonine + S-Adenosyl-L-methionine <-> S-Adenosyl-L-homocysteine + Deacetoxyvindoline + H+  (cytosol)
   Genes: WP_000805486.1 or F514_RS26350

6. S-Adenosyl-L-methionine:5,7,4-trihydroxyflavone 4-O-methyltransferase
   S-Adenosyl-L-methionine + Apigenin <-> Acacetin + S-Adenosyl-L-homocysteine + H+  (cytosol)
   Genes: WP_000098879.1 or F514_RS33765

7. hydroxycinnamoyl-CoA:anthocyanidin 3,5-diglucoside 5-O-glucoside-6-O-hydroxycinnamoyltransferase
   Caffeoyl-CoA + Pelargonidin 3,5-di-beta-D-glucoside <-> CoA + H+ + Pelargonidin 3-glucoside 5-caffeoylglucoside  (cytosol)
   Genes: F514_RS47925

8. hydroxycinnamoyl-CoA:anthocyanidin 3,5-diglucoside 5-O-glucoside-6-O-hydroxycinnamoyltransferase
   Caffeoyl-CoA + Delphinidin 3,5-diglucoside <-> CoA + Delphinidin 3-glucoside 5-caffoyl-glucoside + H+  (cytosol)
   Genes: F514_RS47925

9. hydroxycinnamoyl-CoA:anthocyanidin 3,5-diglucoside 5-O-glucoside-6-O-hydroxycinnamoyltransferase
   4-coumaroyl-CoA(4-) + Pelargonidin 3,5-di-beta-D-glucoside <-> Pelargonidin 3-O-beta-D-glucoside 5-O-(6-coumaroyl-beta-D-glucoside) + CoA  (cytosol)
   Genes: F514_RS47925

10. hydroxycinnamoyl-CoA:anthocyanidin 3,5-diglucoside 5-O-glucoside-6-O-hydroxycinnamoyltransferase
   4-coumaroyl-CoA(4-) + Delphinidin 3,5-diglucoside <-> Delphinidin 3-O-beta-D-glucoside 5-O-(6-coumaroyl-beta-D-glucoside) + CoA  (cytosol)
   Genes: F514_RS47925

11. hydroxycinnamoyl-CoA:anthocyanidin 3,5-diglucoside 5-O-glucoside-6-O-hydroxycinnamoyltransferase
   Caffeoyl-CoA + Cyanin <-> Cyanidin 3-glucoside 5-caffeoylglucoside + CoA + H+  (cytosol)
   Genes: F514_RS47925

12. hydroxycinnamoyl-CoA:anthocyanidin 3,5-diglucoside 5-O-glucoside-6-O-hydroxycinnamoyltransferase
   4-coumaroyl-CoA(4-) + Cyanin <-> Cyanidin 3-O-beta-D-glucoside 5-O-(6-coumaroyl-beta-D-glucoside) + CoA  (cytosol)
   Genes: F514_RS47925

13. Kievitone-hydrate hydro-lyase
   Kievitone hydrate <-> H2O + Kievitone  (cytosol)
   Genes: F514_RS35215

14. 4-Methylumbelliferyl-acetate acylhydrolase
   4-Methylumbelliferyl acetate + H2O <-> Acetate + H+ + Hymecromone  (cytosol)
   Genes: WP_000801780.1 or F514_RS38590

15. Malonyl-CoA:anthranilate N-malonyltransferase
   anthranilate + Malonyl-CoA <-> CoA + N-Malonylanthranilate  (cytosol)
   Genes: WP_001186676.1 or F514_RS31120

16. (R)-mandelate:NAD+ 2-oxidoreductase
   NAD+ + (R)-Mandelate <-> Benzoylformate + H+ + NADH  (cytosol)
   Genes: WP_001289141.1 or F514_RS42420 or WP_000799940.1

17. quercetin:oxygen 2,3-oxidoreductase (decyclizing)
   O2 + Quercetin <-> 2-Protocatechoylphloroglucinolcarboxylate + carbon monoxide  (cytosol)
   Genes: WP_000809966.1 or WP_000639780.1

18. (R)-(+)-Citronellal:NAD+ Oxidoreductase
   H2O + NAD+ + (R)-(+)-Citronellal <-> Citronellate + 2 H+ + NADH  (cytosol)
   Genes: WP_000799940.1 or WP_001289141.1 or F514_RS42420

19. (S)-(-)-Citronellal:NAD+ Oxidoreductase
   H2O + NAD+ + (S)-3,7-Dimethyloct-6-enal <-> Citronellate + 2 H+ + NADH  (cytosol)
   Genes: F514_RS42420 or WP_001289141.1 or WP_000799940.1

20. violaxanthin-neoxanthin isomerase (epoxide-opening)
   Violaxanthin <-> Neoxanthin  (cytosol)
   Genes: F514_RS43650 or F514_RS25600

21. violaxanthin-neoxanthin isomerase (epoxide-opening)
   9-cis-Neoxanthin <-> 9-cis-Violaxanthin  (cytosol)
   Genes: F514_RS43650 or F514_RS25600

Genes: WP_000816247.1, F514_RS45105, F514_RS30960, F514_RS47925, F514_RS35215, WP_000801780.1, F514_RS38590, WP_001186676.1, F514_RS31120, WP_000805486.1, F514_RS26350, WP_001289141.1, F514_RS42420, WP_000799940.1, WP_000809966.1, WP_000639780.1, WP_000098879.1, F514_RS33765, F514_RS43650, F514_RS25600